Transport, periplasmatic in Escherichia coli 2862600 (part 1 of 6)
Subsystem of AGORA2 Escherichia coli 2862600, a genome-scale metabolic model of Escherichia coli 2862600, version 2.01. It holds 1162 reactions.

1. 1,5-Diaminopentane diffusion extracellular to periplasm (15DAPtex)
   1,5-Diaminopentane [extracellular space] <=> 1,5-Diaminopentane [periplasm]

2. Lysine/Cadaverine antiporter, periplasmatic (CADVtpp)
   1,5-Diaminopentane [cytosol] + H+ [periplasm] + L-lysine [periplasm] <=> 1,5-Diaminopentane [periplasm] + H+ [cytosol] + L-lysine [cytosol]

3. L-lysine reversible transport via proton symport, periplasmatic (LYSt2rpp)
   H+ [periplasm] + L-lysine [periplasm] <=> H+ [cytosol] + L-lysine [cytosol]

4. L-lysine transport out via proton antiport (cytoplasm to extracellular), periplasmatic (LYSt3pp)
   H+ [periplasm] + L-lysine [cytosol] => H+ [cytosol] + L-lysine [periplasm]

5. L-lysine diffusion extracellular to periplasm (LYS_Ltex)
   L-lysine [extracellular space] <=> L-lysine [periplasm]

6. 1,5-Diaminopentane (cadaverine) export, periplasmatic (15DAPtpp)
   1,5-Diaminopentane [cytosol] => 1,5-Diaminopentane [periplasm]

7. 1-hydroxy S-ibuprofen-glucuronide diffusion extracellular to periplasm (1HIBUPGLU_Stex)
   1-hydroxy S-ibuprofen-glucuronide [extracellular space] <=> 1-hydroxy S-ibuprofen-glucuronide [periplasm]

8. Glucuronate transport in via proton symport (in),1-hydroxy S-ibuprofen-glucuronide, periplasmatic (1HIBUPGLU_St2pp)
   1-hydroxy S-ibuprofen-glucuronide [periplasm] + H+ [periplasm] => 1-hydroxy S-ibuprofen-glucuronide [cytosol] + H+ [cytosol]

9. beta-glucuronidase reaction product export,1-hydroxy S-ibuprofen, periplasmatic (1HIBUP_Stepp)
   1-hydroxy S-ibuprofen [cytosol] => 1-hydroxy S-ibuprofen [periplasm]

10. 1-hydroxy S-ibuprofen diffusion extracellular to periplasm (1HIBUP_Stex)
   1-hydroxy S-ibuprofen [extracellular space] <=> 1-hydroxy S-ibuprofen [periplasm]

11. 1-OH-midazolam-glucuronide diffusion extracellular to periplasm (1HMDGLUCtex)
   1-OH-midazolam-glucuronide [extracellular space] <=> 1-OH-midazolam-glucuronide [periplasm]

12. Glucuronate transport in via proton symport 1-OH-midazolam-glucuronide, periplasmatic (1HMDGLUCt2pp)
   1-OH-midazolam-glucuronide [periplasm] + H+ [periplasm] => 1-OH-midazolam-glucuronide [cytosol] + H+ [cytosol]

13. beta-glucuronidase reaction product export 1-OH-midazolam, periplasmatic (1OHMDZtepp)
   1-OH-midazolam [cytosol] => 1-OH-midazolam [periplasm]

14. 1-OH-midazolam diffusion extracellular to periplasm (1OHMDZtex)
   1-OH-midazolam [extracellular space] <=> 1-OH-midazolam [periplasm]

15. 2-Dehydro-3-deoxy-D-gluconate diffusion extracellular to periplasm (2DDGLCNtex)
   2-Dehydro-3-deoxy-D-gluconate [extracellular space] <=> 2-Dehydro-3-deoxy-D-gluconate [periplasm]

16. 2-dehydro-3-deoxy-D-gluconate transport via proton symport, reversible, periplasmatic (DDGLCNt2rpp)
   2-Dehydro-3-deoxy-D-gluconate [periplasm] + H+ [periplasm] <=> 2-Dehydro-3-deoxy-D-gluconate [cytosol] + H+ [cytosol]

17. 2-Demethylmenaquinone 8 diffusion extracellular to periplasm (2DMMQ8tex)
   2-Demethylmenaquinone 8 [extracellular space] <=> 2-Demethylmenaquinone 8 [periplasm]

18. 2-Demethylmenaquinone 8 uptake via ABC transporter, periplasmatic (2DMMQ8abcpp)
   2-Demethylmenaquinone 8 [periplasm] + ATP [cytosol] + H2O [cytosol] => 2-Demethylmenaquinone 8 [cytosol] + ADP [cytosol] + H+ [cytosol] + phosphate [cytosol]

19. 2-hydroxy-atorvastatin-acyl-glucuronide diffusion extracellular to periplasm (2HATVACIDGLUCtex)
   2-hydroxy-atorvastatin-acyl-glucuronide [extracellular space] <=> 2-hydroxy-atorvastatin-acyl-glucuronide [periplasm]

20. Glucuronate transport in via proton symport 2-hydroxy-atorvastatin-acyl-glucuronide, periplasmatic (2HATVACIDGLUCt2pp)
   2-hydroxy-atorvastatin-acyl-glucuronide [periplasm] + H+ [periplasm] => 2-hydroxy-atorvastatin-acyl-glucuronide [cytosol] + H+ [cytosol]

21. beta-glucuronidase reaction product export 2-hydroxy-atorvastatin-acid / ortho-hydroxy-atorvastatin acid, periplasmatic (2HATVACIDtepp)
   2-hydroxy-atorvastatin-acid / ortho-hydroxy-atorvastatin acid [cytosol] => 2-hydroxy-atorvastatin-acid / ortho-hydroxy-atorvastatin acid [periplasm]

22. 2-hydroxy-atorvastatin-acid / ortho-hydroxy-atorvastatin acid diffusion extracellular to periplasm (2HATVACIDtex)
   2-hydroxy-atorvastatin-acid / ortho-hydroxy-atorvastatin acid [extracellular space] <=> 2-hydroxy-atorvastatin-acid / ortho-hydroxy-atorvastatin acid [periplasm]

23. 2-hydroxy-atorvastatin-lactone-glucuronide diffusion extracellular to periplasm (2HATVLACGLUCtex)
   2-hydroxy-atorvastatin-lactone-glucuronide [extracellular space] <=> 2-hydroxy-atorvastatin-lactone-glucuronide [periplasm]

24. Glucuronate transport in via proton symport 2-hydroxy-atorvastatin-lactone-glucuronide, periplasmatic (2HATVLACGLUCt2pp)
   2-hydroxy-atorvastatin-lactone-glucuronide [periplasm] + H+ [periplasm] => 2-hydroxy-atorvastatin-lactone-glucuronide [cytosol] + H+ [cytosol]

25. beta-glucuronidase reaction product export 2-hydroxy-atorvastatin-lactone / ortho-hydroxy-atorvastatin lactone, periplasmatic (2HATVLACtepp)
   2-hydroxy-atorvastatin-lactone / ortho-hydroxy-atorvastatin lactone [cytosol] => 2-hydroxy-atorvastatin-lactone / ortho-hydroxy-atorvastatin lactone [periplasm]

26. 2-hydroxy-atorvastatin-lactone / ortho-hydroxy-atorvastatin lactone diffusion extracellular to periplasm (2HATVLACtex)
   2-hydroxy-atorvastatin-lactone / ortho-hydroxy-atorvastatin lactone [extracellular space] <=> 2-hydroxy-atorvastatin-lactone / ortho-hydroxy-atorvastatin lactone [periplasm]

27. 2-hydroxy S-ibuprofen-glucuronide diffusion extracellular to periplasm (2HIBUPGLU_Stex)
   2-hydroxy S-ibuprofen-glucuronide [extracellular space] <=> 2-hydroxy S-ibuprofen-glucuronide [periplasm]

28. Glucuronate transport in via proton symport (in),2-hydroxy S-ibuprofen-glucuronide, periplasmatic (2HIBUPGLU_St2pp)
   2-hydroxy S-ibuprofen-glucuronide [periplasm] + H+ [periplasm] => 2-hydroxy S-ibuprofen-glucuronide [cytosol] + H+ [cytosol]

29. beta-glucuronidase reaction product export,2-hydroxy-S-ibuprofen, periplasmatic (2HIBUP_Stepp)
   2-hydroxy-S-ibuprofen [cytosol] => 2-hydroxy-S-ibuprofen [periplasm]

30. 2-hydroxy-S-ibuprofen diffusion extracellular to periplasm (2HIBUP_Stex)
   2-hydroxy-S-ibuprofen [extracellular space] <=> 2-hydroxy-S-ibuprofen [periplasm]

31. 2-Hydroxyphenylacetate diffusion extracellular to periplasm (2HYOXPLACtex)
   2-Hydroxyphenylacetate [extracellular space] <=> 2-Hydroxyphenylacetate [periplasm]

32. 2-Hydroxyphenylacetate transport in via proton symport reversible, periplasmatic (2HYOXPLACt2rpp)
   2-Hydroxyphenylacetate [periplasm] + H+ [periplasm] <=> 2-Hydroxyphenylacetate [cytosol] + H+ [cytosol]

33. 2-Oxobutanoate diffusion extracellular to periplasm (2OBUTtex)
   2-Oxobutanoate [extracellular space] <=> 2-Oxobutanoate [periplasm]

34. 2-Oxobutanoate transport via proton symport, reversible, periplasmatic (2OBUTt2rpp)
   2-Oxobutanoate [periplasm] + H+ [periplasm] <=> 2-Oxobutanoate [cytosol] + H+ [cytosol]

35. 2-Hydroxy Carbamazepine Glucuronide diffusion extracellular to periplasm (2OH_CBZ_GLCtex)
   2-Hydroxy Carbamazepine Glucuronide [extracellular space] <=> 2-Hydroxy Carbamazepine Glucuronide [periplasm]

36. Glucuronate transport in via proton symport 2-Hydroxy Carbamazepine Glucuronide, periplasmatic (2OH_CBZ_GLCt2pp)
   2-Hydroxy Carbamazepine Glucuronide [periplasm] + H+ [periplasm] => 2-Hydroxy Carbamazepine Glucuronide [cytosol] + H+ [cytosol]

37. beta-glucuronidase reaction product export 2-Hydroxycarbamazepine, periplasmatic (2OH_CBZtepp)
   2-Hydroxycarbamazepine [cytosol] => 2-Hydroxycarbamazepine [periplasm]

38. 2-Hydroxycarbamazepine diffusion extracellular to periplasm (2OH_CBZtex)
   2-Hydroxycarbamazepine [extracellular space] <=> 2-Hydroxycarbamazepine [periplasm]

39. 2-Hydroxymetronidazole Glucuronide diffusion extracellular to periplasm (2OH_MTZ_GLCtex)
   2-Hydroxymetronidazole Glucuronide [extracellular space] <=> 2-Hydroxymetronidazole Glucuronide [periplasm]

40. Glucuronate transport in via proton symport 2-Hydroxymetronidazole Glucuronide, periplasmatic (2OH_MTZ_GLCt2pp)
   2-Hydroxymetronidazole Glucuronide [periplasm] + H+ [periplasm] => 2-Hydroxymetronidazole Glucuronide [cytosol] + H+ [cytosol]

41. beta-glucuronidase reaction product export 2-Hydroxymetronidazole, periplasmatic (2OH_MTZtepp)
   2-Hydroxymetronidazole [cytosol] => 2-Hydroxymetronidazole [periplasm]

42. 2-Hydroxymetronidazole diffusion extracellular to periplasm (2OH_MTZtex)
   2-Hydroxymetronidazole [extracellular space] <=> 2-Hydroxymetronidazole [periplasm]

43. (3,4-dihydroxyphenyl)acetate diffusion extracellular to periplasm (34DHPHAtex)
   (3,4-dihydroxyphenyl)acetate [extracellular space] <=> (3,4-dihydroxyphenyl)acetate [periplasm]

44. (3,4-dihydroxyphenyl)acetate transport in via proton symport reversible, periplasmatic (34DHPHAt2rpp)
   (3,4-dihydroxyphenyl)acetate [periplasm] + H+ [periplasm] <=> (3,4-dihydroxyphenyl)acetate [cytosol] + H+ [cytosol]

45. L-dopa diffusion extracellular to periplasm (34DHPHEtex)
   L-dopa [extracellular space] <=> L-dopa [periplasm]

46. L-Dopa/Dopamine antiport, periplasmatic (DOPA34DHPHEtpp)
   L-dopa [periplasm] + Dopamine [cytosol] <=> L-dopa [cytosol] + Dopamine [periplasm]

47. Dopamine diffusion extracellular to periplasm (DOPAtex)
   Dopamine [extracellular space] <=> Dopamine [periplasm]

48. 3-hydroxy S-ibuprofen-glucuronide diffusion extracellular to periplasm (3HIBUPGLU_Stex)
   3-hydroxy S-ibuprofen-glucuronide [extracellular space] <=> 3-hydroxy S-ibuprofen-glucuronide [periplasm]

49. Glucuronate transport in via proton symport (in),3-hydroxy S-ibuprofen-glucuronide, periplasmatic (3HIBUPGLU_St2pp)
   3-hydroxy S-ibuprofen-glucuronide [periplasm] + H+ [periplasm] => 3-hydroxy S-ibuprofen-glucuronide [cytosol] + H+ [cytosol]

50. beta-glucuronidase reaction product export,3-hydroxy S-ibuprofen, periplasmatic (3HIBUP_Stepp)
   3-hydroxy S-ibuprofen [cytosol] => 3-hydroxy S-ibuprofen [periplasm]

51. 3-hydroxy S-ibuprofen diffusion extracellular to periplasm (3HIBUP_Stex)
   3-hydroxy S-ibuprofen [extracellular space] <=> 3-hydroxy S-ibuprofen [periplasm]

52. 3-Hydroxyphenylacetate diffusion extracellular to periplasm (3HPHACtex)
   3-Hydroxyphenylacetate [extracellular space] <=> 3-Hydroxyphenylacetate [periplasm]

53. 3-Hydroxyphenylacetate transport in via proton symport reversible, periplasmatic (33HPHACt2rpp)
   3-Hydroxyphenylacetate [periplasm] + H+ [periplasm] <=> 3-Hydroxyphenylacetate [cytosol] + H+ [cytosol]

54. beta-glucuronidase reaction product export 3-methoxy-acetaminophen, periplasmatic (3MEACMPtepp)
   3-methoxy-acetaminophen [cytosol] => 3-methoxy-acetaminophen [periplasm]

55. 3-methoxy-acetaminophen diffusion extracellular to periplasm (3MEACMPtex)
   3-methoxy-acetaminophen [extracellular space] <=> 3-methoxy-acetaminophen [periplasm]

56. 3-Hydroxy Carbamazepine Glucuronide diffusion extracellular to periplasm (3OH_CBZ_GLCtex)
   3-Hydroxy Carbamazepine Glucuronide [extracellular space] <=> 3-Hydroxy Carbamazepine Glucuronide [periplasm]

57. Glucuronate transport in via proton symport 3-Hydroxy Carbamazepine Glucuronide, periplasmatic (3OH_CBZ_GLCt2pp)
   3-Hydroxy Carbamazepine Glucuronide [periplasm] + H+ [periplasm] => 3-Hydroxy Carbamazepine Glucuronide [cytosol] + H+ [cytosol]

58. beta-glucuronidase reaction product export 3-Hydroxycarbamazepine, periplasmatic (3OH_CBZtepp)
   3-Hydroxycarbamazepine [cytosol] => 3-Hydroxycarbamazepine [periplasm]

59. 3-Hydroxycarbamazepine diffusion extracellular to periplasm (3OH_CBZtex)
   3-Hydroxycarbamazepine [extracellular space] <=> 3-Hydroxycarbamazepine [periplasm]

60. 3-Hydroxydesloratadine Glucuronide diffusion extracellular to periplasm (3OH_DLOR_GLCtex)
   3-Hydroxydesloratadine Glucuronide [extracellular space] <=> 3-Hydroxydesloratadine Glucuronide [periplasm]

61. Glucuronate transport in via proton symport 3-Hydroxydesloratadine Glucuronide, periplasmatic (3OH_DLOR_GLCt2pp)
   3-Hydroxydesloratadine Glucuronide [periplasm] + H+ [periplasm] => 3-Hydroxydesloratadine Glucuronide [cytosol] + H+ [cytosol]

62. beta-glucuronidase reaction product export 3-Hydroxydesloratadine, periplasmatic (3OH_DLORtepp)
   3-Hydroxydesloratadine [cytosol] => 3-Hydroxydesloratadine [periplasm]

63. 3-Hydroxydesloratadine diffusion extracellular to periplasm (3OH_DLORtex)
   3-Hydroxydesloratadine [extracellular space] <=> 3-Hydroxydesloratadine [periplasm]

64. 3-Hydroxy N-Desethylamiodarone Glucuronide (3-Hydroxy_MDEA_Glc) (M15) diffusion extracellular to periplasm (3OH_MDEA_GLCtex)
   3-Hydroxy N-Desethylamiodarone Glucuronide (3-Hydroxy_MDEA_Glc) (M15) [extracellular space] <=> 3-Hydroxy N-Desethylamiodarone Glucuronide (3-Hydroxy_MDEA_Glc) (M15) [periplasm]

65. Glucuronate transport in via proton symport 3-Hydroxy N-Desethylamiodarone Glucuronide (3-Hydroxy_MDEA_Glc) (M15), periplasmatic (3OH_MDEA_GLCt2pp)
   3-Hydroxy N-Desethylamiodarone Glucuronide (3-Hydroxy_MDEA_Glc) (M15) [periplasm] + H+ [periplasm] => 3-Hydroxy N-Desethylamiodarone Glucuronide (3-Hydroxy_MDEA_Glc) (M15) [cytosol] + H+ [cytosol]

66. beta-glucuronidase reaction product export 3-Hydroxy N-Desethylamiodarone (3-Hydroxy_MDEA) (M8), periplasmatic (3OH_MDEAtepp)
   3-Hydroxy N-Desethylamiodarone (3-Hydroxy_MDEA) (M8) [cytosol] => 3-Hydroxy N-Desethylamiodarone (3-Hydroxy_MDEA) (M8) [periplasm]

67. 3-Hydroxy N-Desethylamiodarone (3-Hydroxy_MDEA) (M8) diffusion extracellular to periplasm (3OH_MDEAtex)
   3-Hydroxy N-Desethylamiodarone (3-Hydroxy_MDEA) (M8) [extracellular space] <=> 3-Hydroxy N-Desethylamiodarone (3-Hydroxy_MDEA) (M8) [periplasm]

68. 3-Hydroxymorphinan O-Glucuronide diffusion extracellular to periplasm (3OH_MXN_GLCtex)
   3-Hydroxymorphinan O-Glucuronide [extracellular space] <=> 3-Hydroxymorphinan O-Glucuronide [periplasm]

69. Glucuronate transport in via proton symport 3-Hydroxymorphinan O-Glucuronide, periplasmatic (3OH_MXN_GLCt2pp)
   3-Hydroxymorphinan O-Glucuronide [periplasm] + H+ [periplasm] => 3-Hydroxymorphinan O-Glucuronide [cytosol] + H+ [cytosol]

70. beta-glucuronidase reaction product export 3-Hydroxymorphinan, periplasmatic (3OH_MXNtepp)
   3-Hydroxymorphinan [cytosol] => 3-Hydroxymorphinan [periplasm]

71. 3-Hydroxymorphinan diffusion extracellular to periplasm (3OH_MXNtex)
   3-Hydroxymorphinan [extracellular space] <=> 3-Hydroxymorphinan [periplasm]

72. 4-Aminobutanoate diffusion extracellular to periplasm (4ABUTtex)
   4-Aminobutanoate [extracellular space] <=> 4-Aminobutanoate [periplasm]

73. 4-aminobutyrate reversible transport in via proton symport, irreversible, periplasmatic (ABUTt2pp)
   4-Aminobutanoate [periplasm] + H+ [periplasm] => 4-Aminobutanoate [cytosol] + H+ [cytosol]

74. 4-aminobutyrate/glutamate antiport, periplasmatic (GLUABUTt7pp)
   4-Aminobutanoate [cytosol] + L-glutamate [periplasm] <=> 4-Aminobutanoate [periplasm] + L-glutamate [cytosol]

75. 4-Aminobenzoate diffusion extracellular to periplasm (4ABZtex)
   4-Aminobenzoate [extracellular space] <=> 4-Aminobenzoate [periplasm]

76. 4-aminobenzoic acid transport via proton symport, periplasmatic (4ABZt2pp)
   4-Aminobenzoate [periplasm] + H+ [periplasm] => 4-Aminobenzoate [cytosol] + H+ [cytosol]

77. 4-Dehydroxytempol 1-O-Glucuronide diffusion extracellular to periplasm (4DH_TPNO_1GLCtex)
   4-Dehydroxytempol 1-O-Glucuronide [extracellular space] <=> 4-Dehydroxytempol 1-O-Glucuronide [periplasm]

78. Glucuronate transport in via proton symport 4-Dehydroxytempol 1-O-Glucuronide, periplasmatic (4DH_TPNO_1GLCt2pp)
   4-Dehydroxytempol 1-O-Glucuronide [periplasm] + H+ [periplasm] => 4-Dehydroxytempol 1-O-Glucuronide [cytosol] + H+ [cytosol]

79. beta-glucuronidase reaction product export 4-Dehydroxytempol, periplasmatic (4DH_TPNOtepp)
   4-Dehydroxytempol [cytosol] => 4-Dehydroxytempol [periplasm]

80. 4-Dehydroxytempol diffusion extracellular to periplasm (4DH_TPNOtex)
   4-Dehydroxytempol [extracellular space] <=> 4-Dehydroxytempol [periplasm]

81. 4-OH-midazolam-glucuronide diffusion extracellular to periplasm (4HMDGLUCtex)
   4-OH-midazolam-glucuronide [extracellular space] <=> 4-OH-midazolam-glucuronide [periplasm]

82. Glucuronate transport in via proton symport 4-OH-midazolam-glucuronide, periplasmatic (4HMDGLUCt2pp)
   4-OH-midazolam-glucuronide [periplasm] + H+ [periplasm] => 4-OH-midazolam-glucuronide [cytosol] + H+ [cytosol]

83. (4-hydroxyphenyl)acetaldehyde diffusion extracellular to periplasm (4HOXPACDtex)
   (4-hydroxyphenyl)acetaldehyde [extracellular space] <=> (4-hydroxyphenyl)acetaldehyde [periplasm]

84. (4-hydroxyphenyl)acetaldehyde transport in via proton symport reversible, periplasmatic (4HOXPACDt2rpp)
   (4-hydroxyphenyl)acetaldehyde [periplasm] + H+ [periplasm] <=> (4-hydroxyphenyl)acetaldehyde [cytosol] + H+ [cytosol]

85. beta-glucuronidase reaction product export 4-OH-midazolam, periplasmatic (4OHMDZtepp)
   4-OH-midazolam [cytosol] => 4-OH-midazolam [periplasm]

86. 4-OH-midazolam diffusion extracellular to periplasm (4OHMDZtex)
   4-OH-midazolam [extracellular space] <=> 4-OH-midazolam [periplasm]

87. 4-Hydroxydiclofenac Glucuronide diffusion extracellular to periplasm (4OH_DCF_GLCtex)
   4-Hydroxydiclofenac Glucuronide [extracellular space] <=> 4-Hydroxydiclofenac Glucuronide [periplasm]

88. Glucuronate transport in via proton symport 4-Hydroxydiclofenac Glucuronide, periplasmatic (4OH_DCF_GLCt2pp)
   4-Hydroxydiclofenac Glucuronide [periplasm] + H+ [periplasm] => 4-Hydroxydiclofenac Glucuronide [cytosol] + H+ [cytosol]

89. beta-glucuronidase reaction product export 4-Hydroxydiclofenac, periplasmatic (4OH_DCFtepp)
   4-Hydroxydiclofenac [cytosol] => 4-Hydroxydiclofenac [periplasm]

90. 4-Hydroxydiclofenac diffusion extracellular to periplasm (4OH_DCFtex)
   4-Hydroxydiclofenac [extracellular space] <=> 4-Hydroxydiclofenac [periplasm]

91. 4-Hydroxybenzyl Ketoprofen Glucuronide diffusion extracellular to periplasm (4OH_KP_GLCtex)
   4-Hydroxybenzyl Ketoprofen Glucuronide [extracellular space] <=> 4-Hydroxybenzyl Ketoprofen Glucuronide [periplasm]

92. Glucuronate transport in via proton symport 4-Hydroxybenzyl Ketoprofen Glucuronide, periplasmatic (4OH_KP_GLCt2pp)
   4-Hydroxybenzyl Ketoprofen Glucuronide [periplasm] + H+ [periplasm] => 4-Hydroxybenzyl Ketoprofen Glucuronide [cytosol] + H+ [cytosol]

93. beta-glucuronidase reaction product export 4-Hydroxybenzyl Ketoprofen, periplasmatic (4OH_KPtepp)
   4-Hydroxybenzyl Ketoprofen [cytosol] => 4-Hydroxybenzyl Ketoprofen [periplasm]

94. 4-Hydroxybenzyl Ketoprofen diffusion extracellular to periplasm (4OH_KPtex)
   4-Hydroxybenzyl Ketoprofen [extracellular space] <=> 4-Hydroxybenzyl Ketoprofen [periplasm]

95. 4-Hydroxy Levamisole Glucuronide diffusion extracellular to periplasm (4OH_LEVOLE_GLCtex)
   4-Hydroxy Levamisole Glucuronide [extracellular space] <=> 4-Hydroxy Levamisole Glucuronide [periplasm]

96. Glucuronate transport in via proton symport 4-Hydroxy Levamisole Glucuronide, periplasmatic (4OH_LEVOLE_GLCt2pp)
   4-Hydroxy Levamisole Glucuronide [periplasm] + H+ [periplasm] => 4-Hydroxy Levamisole Glucuronide [cytosol] + H+ [cytosol]

97. beta-glucuronidase reaction product export 4-Hydroxy Levamisole (M1), periplasmatic (4OH_LEVOLEtepp)
   4-Hydroxy Levamisole (M1) [cytosol] => 4-Hydroxy Levamisole (M1) [periplasm]

98. 4-Hydroxy Levamisole (M1) diffusion extracellular to periplasm (4OH_LEVOLEtex)
   4-Hydroxy Levamisole (M1) [extracellular space] <=> 4-Hydroxy Levamisole (M1) [periplasm]

99. 4-Hydroxymethamphetamine Glucuronide diffusion extracellular to periplasm (4OH_METH_GLCtex)
   4-Hydroxymethamphetamine Glucuronide [extracellular space] <=> 4-Hydroxymethamphetamine Glucuronide [periplasm]

100. Glucuronate transport in via proton symport 4-Hydroxymethamphetamine Glucuronide, periplasmatic (4OH_METH_GLCt2pp)
   4-Hydroxymethamphetamine Glucuronide [periplasm] + H+ [periplasm] => 4-Hydroxymethamphetamine Glucuronide [cytosol] + H+ [cytosol]

101. beta-glucuronidase reaction product export 4-Hydroxymethamphetamine, periplasmatic (4OH_METHtepp)
   4-Hydroxymethamphetamine [cytosol] => 4-Hydroxymethamphetamine [periplasm]

102. 4-Hydroxymethamphetamine diffusion extracellular to periplasm (4OH_METHtex)
   4-Hydroxymethamphetamine [extracellular space] <=> 4-Hydroxymethamphetamine [periplasm]

103. 4-Hydroxypropranolol Glucuronide diffusion extracellular to periplasm (4OH_PROPL_GLCtex)
   4-Hydroxypropranolol Glucuronide [extracellular space] <=> 4-Hydroxypropranolol Glucuronide [periplasm]

104. Glucuronate transport in via proton symport 4-Hydroxypropranolol Glucuronide, periplasmatic (4OH_PROPL_GLCt2pp)
   4-Hydroxypropranolol Glucuronide [periplasm] + H+ [periplasm] => 4-Hydroxypropranolol Glucuronide [cytosol] + H+ [cytosol]

105. beta-glucuronidase reaction product export 4-Hydroxypropanolol, periplasmatic (4OH_PROPLtepp)
   4-Hydroxypropanolol [cytosol] => 4-Hydroxypropanolol [periplasm]

106. 4-Hydroxypropanolol diffusion extracellular to periplasm (4OH_PROPLtex)
   4-Hydroxypropanolol [extracellular space] <=> 4-Hydroxypropanolol [periplasm]

107. 4-Hydroxy Triazolam Glucuronide diffusion extracellular to periplasm (4OH_TRZ_GLCtex)
   4-Hydroxy Triazolam Glucuronide [extracellular space] <=> 4-Hydroxy Triazolam Glucuronide [periplasm]

108. Glucuronate transport in via proton symport 4-Hydroxy Triazolam Glucuronide, periplasmatic (4OH_TRZ_GLCt2pp)
   4-Hydroxy Triazolam Glucuronide [periplasm] + H+ [periplasm] => 4-Hydroxy Triazolam Glucuronide [cytosol] + H+ [cytosol]

109. beta-glucuronidase reaction product export 4-Hydroxytriazolam, periplasmatic (4OH_TRZtepp)
   4-Hydroxytriazolam [cytosol] => 4-Hydroxytriazolam [periplasm]

110. 4-Hydroxytriazolam diffusion extracellular to periplasm (4OH_TRZtex)
   4-Hydroxytriazolam [extracellular space] <=> 4-Hydroxytriazolam [periplasm]

111. 4-Hydroxyvoriconazole Glucuronide diffusion extracellular to periplasm (4OH_VCZ_GLCtex)
   4-Hydroxyvoriconazole Glucuronide [extracellular space] <=> 4-Hydroxyvoriconazole Glucuronide [periplasm]

112. Glucuronate transport in via proton symport 4-Hydroxyvoriconazole Glucuronide, periplasmatic (4OH_VCZ_GLCt2pp)
   4-Hydroxyvoriconazole Glucuronide [periplasm] + H+ [periplasm] => 4-Hydroxyvoriconazole Glucuronide [cytosol] + H+ [cytosol]

113. beta-glucuronidase reaction product export 4-Hydroxyvoriconazole, periplasmatic (4OH_VCZtepp)
   4-Hydroxyvoriconazole [cytosol] => 4-Hydroxyvoriconazole [periplasm]

114. 4-Hydroxyvoriconazole diffusion extracellular to periplasm (4OH_VCZtex)
   4-Hydroxyvoriconazole [extracellular space] <=> 4-Hydroxyvoriconazole [periplasm]

115. 5-aminosalicylic acid (Mesalamine) diffusion extracellular to periplasm (5ASAtex)
   5-Aminosalicylic Acid (Mesalamine) [extracellular space] <=> 5-Aminosalicylic Acid (Mesalamine) [periplasm]

116. 5-aminosalicylic acid permease, periplasmatic (5ASAppp)
   5-Aminosalicylic Acid (Mesalamine) [periplasm] <=> 5-Aminosalicylic Acid (Mesalamine) [cytosol]

117. 5-Fluorouracil diffusion extracellular to periplasm (5FURAtex)
   5-Fluorouracil [extracellular space] <=> 5-Fluorouracil [periplasm]

118. 5-Fluorouracil transport via Faciliated Diffusion, periplasmatic (5FURAtpp)
   5-Fluorouracil [periplasm] <=> 5-Fluorouracil [cytosol]

119. 5-Methyltetrahydrofolate diffusion extracellular to periplasm (5MTHFtex)
   5-Methyltetrahydrofolate [extracellular space] <=> 5-Methyltetrahydrofolate [periplasm]

120. 5-hydroxy-fluvastatin-glucuronide diffusion extracellular to periplasm (5OHFVSGLUtex)
   5-hydroxy-fluvastatin-glucuronide [extracellular space] <=> 5-hydroxy-fluvastatin-glucuronide [periplasm]

121. Glucuronate transport in via proton symport 5-hydroxy-fluvastatin-glucuronide, periplasmatic (5OHFVSGLUt2pp)
   5-hydroxy-fluvastatin-glucuronide [periplasm] + H+ [periplasm] => 5-hydroxy-fluvastatin-glucuronide [cytosol] + H+ [cytosol]

122. beta-glucuronidase reaction product export 5-hydroxy-fluvastatin, periplasmatic (5OHFVStepp)
   5-hydroxy-fluvastatin [cytosol] => 5-hydroxy-fluvastatin [periplasm]

123. 5-hydroxy-fluvastatin diffusion extracellular to periplasm (5OHFVStex)
   5-hydroxy-fluvastatin [extracellular space] <=> 5-hydroxy-fluvastatin [periplasm]

124. 5-Hydroxy-Sulfapyridine-O-Glucuronide diffusion extracellular to periplasm (5OH_SULFP_GLCtex)
   5-Hydroxy-Sulfapyridine-O-Glucuronide [extracellular space] <=> 5-Hydroxy-Sulfapyridine-O-Glucuronide [periplasm]

125. Glucuronate transport in via proton symport 5-Hydroxy-Sulfapyridine-O-Glucuronide, periplasmatic (5OH_SULFP_GLCt2pp)
   5-Hydroxy-Sulfapyridine-O-Glucuronide [periplasm] + H+ [periplasm] => 5-Hydroxy-Sulfapyridine-O-Glucuronide [cytosol] + H+ [cytosol]

126. beta-glucuronidase reaction product export 5-Hydroxy-Sulfapyridine, periplasmatic (5OH_SULFPtepp)
   5-Hydroxy-Sulfapyridine [cytosol] => 5-Hydroxy-Sulfapyridine [periplasm]

127. 5-Hydroxy-Sulfapyridine diffusion extracellular to periplasm (5OH_SULFPtex)
   5-Hydroxy-Sulfapyridine [extracellular space] <=> 5-Hydroxy-Sulfapyridine [periplasm]

128. 6-beta-OH-gliclazide-glucuronide diffusion extracellular to periplasm (6BHGLZGLCtex)
   6-beta-OH-gliclazide-glucuronide [extracellular space] <=> 6-beta-OH-gliclazide-glucuronide [periplasm]

129. Glucuronate transport in via proton symport 6-beta-OH-gliclazide-glucuronide, periplasmatic (6BHGLZGLCt2pp)
   6-beta-OH-gliclazide-glucuronide [periplasm] + H+ [periplasm] => 6-beta-OH-gliclazide-glucuronide [cytosol] + H+ [cytosol]

130. beta-glucuronidase reaction product export 6-beta-OH-gliclazide, periplasmatic (6BHGLZtepp)
   6-beta-OH-gliclazide [cytosol] => 6-beta-OH-gliclazide [periplasm]

131. 6-beta-OH-gliclazide diffusion extracellular to periplasm (6BHGLZtex)
   6-beta-OH-gliclazide [extracellular space] <=> 6-beta-OH-gliclazide [periplasm]

132. 6-hydroxy-fluvastatin-glucuronide diffusion extracellular to periplasm (6OHFVSGLUtex)
   6-hydroxy-fluvastatin-glucuronide [extracellular space] <=> 6-hydroxy-fluvastatin-glucuronide [periplasm]

133. Glucuronate transport in via proton symport 6-hydroxy-fluvastatin-glucuronide, periplasmatic (6OHFVSGLUt2pp)
   6-hydroxy-fluvastatin-glucuronide [periplasm] + H+ [periplasm] => 6-hydroxy-fluvastatin-glucuronide [cytosol] + H+ [cytosol]

134. beta-glucuronidase reaction product export 6-hydroxy-fluvastatin, periplasmatic (6OHFVStepp)
   6-hydroxy-fluvastatin [cytosol] => 6-hydroxy-fluvastatin [periplasm]

135. 6-hydroxy-fluvastatin diffusion extracellular to periplasm (6OHFVStex)
   6-hydroxy-fluvastatin [extracellular space] <=> 6-hydroxy-fluvastatin [periplasm]

136. 7-Aminoclonazepam diffusion extracellular to periplasm (7A_CZPtex)
   7-Aminoclonazepam [extracellular space] <=> 7-Aminoclonazepam [periplasm]

137. 7-beta-OH-gliclazide-glucuronide diffusion extracellular to periplasm (7BHGLZGLCtex)
   7-beta-OH-gliclazide-glucuronide [extracellular space] <=> 7-beta-OH-gliclazide-glucuronide [periplasm]

138. Glucuronate transport in via proton symport (in),7-beta-OH-gliclazide-glucuronide, periplasmatic (7BHGLZGLCt2pp)
   7-beta-OH-gliclazide-glucuronide [periplasm] + H+ [periplasm] => 7-beta-OH-gliclazide-glucuronide [cytosol] + H+ [cytosol]

139. beta-glucuronidase reaction product export,7-beta-OH-gliclazide, periplasmatic (7BHGLZtepp)
   7-beta-OH-gliclazide [cytosol] => 7-beta-OH-gliclazide [periplasm]

140. 7-beta-OH-gliclazide diffusion extracellular to periplasm (7BHGLZtex)
   7-beta-OH-gliclazide [extracellular space] <=> 7-beta-OH-gliclazide [periplasm]

141. 7-Dehydrochenodeoxycholate diffusion extracellular to periplasm (7DHCDCHOLtex)
   7-Dehydrochenodeoxycholate [extracellular space] <=> 7-Dehydrochenodeoxycholate [periplasm]

142. 3alpha,12alpha-Dihydroxy-7-oxo-5beta-cholanate diffusion extracellular to periplasm (7OCHOLATEtex)
   3alpha,12alpha-Dihydroxy-7-oxo-5beta-cholanate [extracellular space] <=> 3alpha,12alpha-Dihydroxy-7-oxo-5beta-cholanate [periplasm]

143. Bile acid transport, 7-Dehydrocholate, periplasmatic (BIACt4pp)
   3alpha,12alpha-Dihydroxy-7-oxo-5beta-cholanate [periplasm] + H+ [periplasm] <=> 3alpha,12alpha-Dihydroxy-7-oxo-5beta-cholanate [cytosol] + H+ [cytosol]

144. 7-hydroxy-Efavirenz Glucuronide diffusion extracellular to periplasm (7OH_EFV_GLCtex)
   7-hydroxy-Efavirenz Glucuronide [extracellular space] <=> 7-hydroxy-Efavirenz Glucuronide [periplasm]

145. Glucuronate transport in via proton symport 7-hydroxy-Efavirenz Glucuronide, periplasmatic (7OH_EFV_GLCt2pp)
   7-hydroxy-Efavirenz Glucuronide [periplasm] + H+ [periplasm] => 7-hydroxy-Efavirenz Glucuronide [cytosol] + H+ [cytosol]

146. beta-glucuronidase reaction product export 7-hydroxy-Efavirenz, periplasmatic (7OH_EFVtepp)
   7-hydroxy-Efavirenz [cytosol] => 7-hydroxy-Efavirenz [periplasm]

147. 7-hydroxy-Efavirenz diffusion extracellular to periplasm (7OH_EFVtex)
   7-hydroxy-Efavirenz [extracellular space] <=> 7-hydroxy-Efavirenz [periplasm]

148. 8,14-Dihydroxyefavirenz Glucuronide diffusion extracellular to periplasm (814DIOH_EFV_GLCtex)
   8,14-Dihydroxyefavirenz Glucuronide [extracellular space] <=> 8,14-Dihydroxyefavirenz Glucuronide [periplasm]

149. Glucuronate transport in via proton symport 8 14-Dihydroxyefavirenz Glucuronide, periplasmatic (814DIOH_EFV_GLCt2pp)
   8,14-Dihydroxyefavirenz Glucuronide [periplasm] + H+ [periplasm] => 8,14-Dihydroxyefavirenz Glucuronide [cytosol] + H+ [cytosol]

150. beta-glucuronidase reaction product export 8 14-Dihydroxyefavirenz, periplasmatic (814DIOH_EFVtepp)
   8,14-Dihydroxyefavirenz [cytosol] => 8,14-Dihydroxyefavirenz [periplasm]

151. 8,14-Dihydroxyefavirenz diffusion extracellular to periplasm (814DIOH_EFVtex)
   8,14-Dihydroxyefavirenz [extracellular space] <=> 8,14-Dihydroxyefavirenz [periplasm]

152. 8-hydroxy-Efavirenz Glucuronide diffusion extracellular to periplasm (8OH_EFV_GLCtex)
   8-hydroxy-Efavirenz Glucuronide [extracellular space] <=> 8-hydroxy-Efavirenz Glucuronide [periplasm]

153. Glucuronate transport in via proton symport 8-hydroxy-Efavirenz Glucuronide, periplasmatic (8OH_EFV_GLCt2pp)
   8-hydroxy-Efavirenz Glucuronide [periplasm] + H+ [periplasm] => 8-hydroxy-Efavirenz Glucuronide [cytosol] + H+ [cytosol]

154. beta-glucuronidase reaction product export 8-hydroxy-Efavirenz, periplasmatic (8OH_EFVtepp)
   8-hydroxy-Efavirenz [cytosol] => 8-hydroxy-Efavirenz [periplasm]

155. 8-hydroxy-Efavirenz diffusion extracellular to periplasm (8OH_EFVtex)
   8-hydroxy-Efavirenz [extracellular space] <=> 8-hydroxy-Efavirenz [periplasm]

156. N-Acetyl-5-Aminosalicylic Acid permease, periplasmatic (AC5ASAppp)
   N-Acetyl-5-Aminosalicylic Acid [cytosol] <=> N-Acetyl-5-Aminosalicylic Acid [periplasm]

157. N-Acetyl-5-Aminosalicylic Acid diffusion extracellular to periplasm (AC5ASAtex)
   N-Acetyl-5-Aminosalicylic Acid [extracellular space] <=> N-Acetyl-5-Aminosalicylic Acid [periplasm]

158. acetoacetate diffusion extracellular to periplasm (ACACtex)
   Acetoacetate [extracellular space] <=> Acetoacetate [periplasm]

159. Acetoacetate Transport via Proton Symport, periplasmatic (ACACt2pp)
   Acetoacetate [periplasm] + H+ [periplasm] <=> Acetoacetate [cytosol] + H+ [cytosol]

160. acetaldehyde diffusion extracellular to periplasm (ACALDtex)
   Acetaldehyde [extracellular space] <=> Acetaldehyde [periplasm]

161. Acetaldehyde Reversible Transport, periplasmatic (ACALDtpp)
   Acetaldehyde [periplasm] <=> Acetaldehyde [cytosol]

162. N-acetyl-D-glucosamine diffusion extracellular to periplasm (ACGAMtex)
   N-acetyl-D-glucosamine [extracellular space] <=> N-acetyl-D-glucosamine [periplasm]

163. N-Acetyl-D-glucosamine transport via PEP:Pyr PTS, periplasmatic (ACGAptspp)
   N-acetyl-D-glucosamine [periplasm] + Phosphoenolpyruvate [cytosol] => N-acetyl-D-glucosamine 6-phosphate(2-) [cytosol] + Pyruvate [cytosol]

164. N-Acetylisoniazid permease, periplasmatic (ACISNZDppp)
   N-Acetylisoniazid [cytosol] <=> N-Acetylisoniazid [periplasm]

165. N-Acetylisoniazid diffusion extracellular to periplasm (ACISNZDtex)
   N-Acetylisoniazid [extracellular space] <=> N-Acetylisoniazid [periplasm]

166. Acetaminophen glucuronide diffusion extracellular to periplasm (ACMPGLUtex)
   Acetaminophen glucuronide [extracellular space] <=> Acetaminophen glucuronide [periplasm]

167. Glucuronate transport in via proton symport Acetaminophen glucuronide, periplasmatic (ACMPGLUt2pp)
   Acetaminophen glucuronide [periplasm] + H+ [periplasm] => Acetaminophen glucuronide [cytosol] + H+ [cytosol]

168. Acetaminophen Glucuronide diffusion extracellular to periplasm (ACMP_GLCtex)
   Acetaminophen Glucuronide [extracellular space] <=> Acetaminophen Glucuronide [periplasm]

169. Glucuronate transport in via proton symport Acetaminophen Glucuronide, periplasmatic (ACMP_GLCt2pp)
   Acetaminophen Glucuronide [periplasm] + H+ [periplasm] => Acetaminophen Glucuronide [cytosol] + H+ [cytosol]

170. beta-glucuronidase reaction product export Acetaminophen, periplasmatic (ACMPtepp)
   acetaminophen/ paracetamol [cytosol] => acetaminophen/ paracetamol [periplasm]

171. acetaminophen/ paracetamol diffusion extracellular to periplasm (ACMPtex)
   acetaminophen/ paracetamol [extracellular space] <=> acetaminophen/ paracetamol [periplasm]

172. Acetyl 4-Aminobenzoylglycine Glucuronide diffusion extracellular to periplasm (AC_AMN_B_GLY_GLCtex)
   Acetyl 4-Aminobenzoylglycine Glucuronide [extracellular space] <=> Acetyl 4-Aminobenzoylglycine Glucuronide [periplasm]

173. Glucuronate transport in via proton symport Acetyl 4-Aminobenzoylglycine Glucuronide, periplasmatic (AC_AMN_B_GLY_GLCt2pp)
   Acetyl 4-Aminobenzoylglycine Glucuronide [periplasm] + H+ [periplasm] => Acetyl 4-Aminobenzoylglycine Glucuronide [cytosol] + H+ [cytosol]

174. beta-glucuronidase reaction product export Acetyl 4-Aminobenzoylglycine, periplasmatic (AC_AMN_B_GLYtepp)
   Acetyl 4-Aminobenzoylglycine [cytosol] => Acetyl 4-Aminobenzoylglycine [periplasm]

175. Acetyl 4-Aminobenzoylglycine diffusion extracellular to periplasm (AC_AMN_B_GLYtex)
   Acetyl 4-Aminobenzoylglycine [extracellular space] <=> Acetyl 4-Aminobenzoylglycine [periplasm]

176. acetate diffusion extracellular to periplasm (ACtex)
   Acetate [extracellular space] <=> Acetate [periplasm]

177. acetate transporter, periplasmatic (ACtrpp)
   Acetate [periplasm] <=> Acetate [cytosol]